# Inositol phosphate metabolism - Serratia sp. SCBI
KEGG pathway sers00562
Organism: Serratia sp. SCBI (Prokaryotes > Bacteria > Enterobacteria > Serratia)
Genes are placed on KEGG's reference pathway by orthology. The organism may not use every step.
Only part of this genome's gene assignments is listed here.
Class: Metabolism > Carbohydrate metabolism

## Reactions
- 1D-myo-Inositol 3-phosphate => myo-Inositol. 1D-myo-Inositol 3-phosphate + H2O <=> myo-Inositol + Orthophosphate (R01187, EC 3.1.3.25). Catalysed by myo-inositol-1(or 4)-monophosphatase: SERRSCBI_11835, SERRSCBI_18175.
- 1-Phosphatidyl-D-myo-inositol => Inositol 1-phosphate. 1-Phosphatidyl-D-myo-inositol + H2O <=> Inositol 1-phosphate + 1,2-Diacyl-sn-glycerol (R03332, EC 3.1.4.3). Catalysed by phospholipase C: SERRSCBI_20240.
- Inositol 1-phosphate => myo-Inositol. Inositol 1-phosphate + H2O <=> myo-Inositol + Orthophosphate (R01185, EC 3.1.3.25). Catalysed by myo-inositol-1(or 4)-monophosphatase: SERRSCBI_11835, SERRSCBI_18175.
- myo-Inositol <=> 2,4,6/3,5-Pentahydroxycyclohexanone. myo-Inositol + NAD+ <=> 2,4,6/3,5-Pentahydroxycyclohexanone + NADH + H+ (R01183, EC 1.1.1.18). Catalysed by myo-inositol 2-dehydrogenase / D-chiro-inositol 1-dehydrogenase: SERRSCBI_22345.
- 2,4,6/3,5-Pentahydroxycyclohexanone <=> 3D-3,5/4-Trihydroxycyclohexane-1,2-dione. 2,4,6/3,5-Pentahydroxycyclohexanone <=> 3D-3,5/4-Trihydroxycyclohexane-1,2-dione + H2O (R02782, EC 4.2.1.44). Catalysed by inosose dehydratase: SERRSCBI_09710, SERRSCBI_22335.
- 3D-3,5/4-Trihydroxycyclohexane-1,2-dione => 5-Deoxy-D-glucuronate. 3D-3,5/4-Trihydroxycyclohexane-1,2-dione + H2O <=> 5-Deoxy-D-glucuronate (R08603, EC 3.7.1.22). Catalysed by 3D-(3,5/4)-trihydroxycyclohexane-1,2-dione acylhydrolase (decyclizing): SERRSCBI_22350.
- 5-Deoxy-D-glucuronate <=> 2-Deoxy-5-keto-D-gluconic acid (R08503, EC 5.3.1.30). Catalysed by 5-deoxy-glucuronate isomerase: SERRSCBI_22370.
- 2-Deoxy-5-keto-D-gluconic acid => 2-Deoxy-5-keto-D-gluconic acid 6-phosphate. 2-Deoxy-5-keto-D-gluconic acid + ATP <=> 2-Deoxy-5-keto-D-gluconic acid 6-phosphate + ADP (R05661, EC 2.7.1.92). Catalysed by 5-dehydro-2-deoxygluconokinase: SERRSCBI_22360.
- 3-Oxopropanoate => Acetyl-CoA. 3-Oxopropanoate + CoA + NAD+ <=> Acetyl-CoA + CO2 + NADH + H+ (R00705, EC 1.2.1.18, 1.2.1.27). Catalysed by malonate-semialdehyde dehydrogenase (acetylating) / methylmalonate-semialdehyde dehydrogenase: SERRSCBI_02655, SERRSCBI_22375.
- 3-Oxopropanoate => Acetyl-CoA. 3-Oxopropanoate + CoA + NADP+ <=> Acetyl-CoA + CO2 + NADPH + H+ (R00706, EC 1.2.1.18). Catalysed by malonate-semialdehyde dehydrogenase (acetylating) / methylmalonate-semialdehyde dehydrogenase: SERRSCBI_02655, SERRSCBI_22375.
- Glycerone phosphate => D-Glyceraldehyde 3-phosphate. D-Glyceraldehyde 3-phosphate <=> Glycerone phosphate (R01015, EC 5.3.1.1). Catalysed by triosephosphate isomerase (TIM): tpiA (SERRSCBI_22950).
- myo-Inositol 4-phosphate => myo-Inositol. myo-Inositol 4-phosphate + H2O <=> myo-Inositol + Orthophosphate (R01186, EC 3.1.3.25). Catalysed by myo-inositol-1(or 4)-monophosphatase: SERRSCBI_11835, SERRSCBI_18175.
- 1D-chiro-Inositol <=> 1-Keto-D-chiro-inositol. 1D-chiro-Inositol + NAD+ <=> 1-Keto-D-chiro-inositol + NADH + H+ (R09951, EC 1.1.1.369). Catalysed by myo-inositol 2-dehydrogenase / D-chiro-inositol 1-dehydrogenase: SERRSCBI_22345.
- 1-Keto-D-chiro-inositol <=> 2,4,6/3,5-Pentahydroxycyclohexanone (R09952, EC 5.3.99.11). Catalysed by 2-keto-myo-inositol isomerase: SERRSCBI_22385.
